De Novo Triacylglycerol Biosynthesis TG(16:1(9Z)/22:0/22:0) (SMP0074502, PW075518)

Organism: Bos taurus
Category: Metabolic

Steps
1. NADH + Dihydroxyacetone phosphate + Hydrogen Ion => NAD + Glycerol 3-phosphate; catalysed by Glycerol-3-phosphate dehydrogenase [NAD(+)], cytoplasmic (GPD1)
2. Palmitoleyl-CoA + Glycerol 3-phosphate => Coenzyme A + LPA(16:1(9Z)/0:0); catalysed by Dihydroxyacetone phosphate acyltransferase (GNPAT)
3. Transport: LPA(16:1(9Z)/0:0) [Mitochondrial Outer Membrane] => LPA(16:1(9Z)/0:0) [Endoplasmic Reticulum Membrane]
4. LPA(16:1(9Z)/0:0) + Docosanoyl-CoA => Coenzyme A + PA(16:1(9Z)/22:0); catalysed by 1-acyl-sn-glycerol-3-phosphate acyltransferase alpha (AGPAT1)
5. Water + PA(16:1(9Z)/22:0) => DG(16:1(9Z)/22:0/0:0) + Phosphate; catalysed by Lipin 1 (LPIN1)
6. Docosanoyl-CoA + DG(16:1(9Z)/22:0/0:0) => Coenzyme A + TG(16:1(9Z)/22:0/22:0); catalysed by Diacylglycerol O-acyltransferase 1 (DGAT1)

Linked pathways
Glycolysis via Dihydroxyacetone phosphate

Proteins
Glycerol-3-phosphate dehydrogenase [NAD(+)], cytoplasmic (GPD1, Q5EA88); Dihydroxyacetone phosphate acyltransferase (GNPAT, A4IF87); Lipin 1 (LPIN1, E1BPE8); Diacylglycerol O-acyltransferase 1 (DGAT1, Q8MK44); 1-acyl-sn-glycerol-3-phosphate acyltransferase alpha (AGPAT1, Q95JH2)

Metabolites
Coenzyme A; DG(16:1(9Z)/22:0/0:0); Dihydroxyacetone phosphate; Docosanoyl-CoA; Glycerol 3-phosphate; Hydrogen Ion; LPA(16:1(9Z)/0:0); NAD; NADH; PA(16:1(9Z)/22:0); Palmitoleyl-CoA; Phosphate; TG(16:1(9Z)/22:0/22:0); Water

Summary
A triglyceride (TG, triacylglycerol, TAG, or triacylglyceride) is an ester derived from glycerol and three fatty acids. Triglycerides are the main constituents of body fat in humans and other animals, as well as vegetable fat. They are also present in the blood to enable the bidirectional transference of adipose fat and blood glucose from the liver, and are a major component of human skin oils (Wikipedia). De novo biosynthesis of triglycerides is also known as the phosphatidic acid pathway, and it is mainly associated with the liver and adipose tissue. All membrane-localized enzymes are coloured dark green in the image. First, dihydroxyacetone phosphate (or glycerone phosphate) from glycolysis is used by the cytosolic enzyme glycerol-3-phosphate dehydrogenase [NAD(+)] to synthesize sn-glycerol 3-phosphate. Second, the mitochondrial outer membrane enzyme glycerol-3-phosphate acyltransferase esterifies an acyl-group to the sn-1 position of sn-glycerol 3-phosphate to form 1-acyl-sn-glycerol 3-phosphate (lysophosphatidic acid or LPA). The next three steps are localized to the endoplasmic reticulum membrane. The enzyme 1-acyl-sn-glycerol-3-phosphate acyltransferase converts LPA into phosphatidic acid (1,2-diacyl-sn-glycerol 3-phosphate) by esterifying an acyl-group to the sn-2 position of the glycerol backbone. Next, magnesium-dependent phosphatidate phosphatase catalyzes the conversion of phosphatidic acid into diacylglycerol. Last, the enzyme diacylglycerol O-acyltransferase synthesizes triacylglycerol from diacylglycerol and a fatty acyl-CoA.

References
PMID 8944226